Nicotinate and nicotinamide metabolism in Homo sapiens
Subsystem of ecModel_batch (SysBioChalmers/EnzymeConstrained_humanModels), a genome-scale metabolic model of Homo sapiens. It holds 123 reactions and 49 genes.

- isocitrate + NADP+ → pmet_HMR_0712 in the peroxisome. (arm), encoded by IDH1 or IDH2.
- 4.7646e-06 prot_O75874 [extracellular] + pmet_HMR_0712 [peroxisome] → AKG [peroxisome] + CO2 [peroxisome] + NADPH [peroxisome]. (No1), encoded by IDH1.
- 4.7646e-06 prot_P48735 [extracellular] + pmet_HMR_0712 [peroxisome] → AKG [peroxisome] + CO2 [peroxisome] + NADPH [peroxisome]. (No2), encoded by IDH2.
- 3-hydroxyanthranilate [cytosol] + O2 [cytosol] + 1.1111e-05 prot_P46952 [extracellular] → 2-amino-3-carboxymuconate semialdehyde [cytosol] + H+ [cytosol]. (No1), encoded by HAAO.
- H2O [cytosol] + NAD+ [cytosol] + 1.6633 prot_Q9BQG2 [extracellular] → AMP [cytosol] + 2 H+ [cytosol] + nicotinamide D-ribonucleotide [cytosol]. (No1), encoded by NUDT12.
- H2O + nicotinamide D-ribonucleotide → H+ + NH3 + nicotinate ribonucleotide in the cytosol. HMR_4259 (EC 3.5.1.42), no gene assigned.
- H2O + nicotinate ribonucleotide → pmet_HMR_4252 in the cytosol. (arm), encoded by ACP3 or NT5C2 or NT5C1A or NT5C3A or NT5C or NT5E or NT5C3B or RBAK or NT5C1B or NT5M or NT5C1B-RDH14.
- 9.6117e-07 prot_P15309 [extracellular] + pmet_HMR_4252 [cytosol] → nicotinate D-ribonucleoside [cytosol] + Pi [cytosol]. (No1), encoded by ACP3.
- ATP + nicotinate D-ribonucleoside → pmet_HMR_4253 in the cytosol. (arm), encoded by NMRK2 or NMRK1.
- pmet_HMR_4253 [cytosol] + 0.0001634 prot_Q9NPI5 [extracellular] → ADP [cytosol] + H+ [cytosol] + nicotinate ribonucleotide [cytosol]. (No1), encoded by NMRK2.
- ATP + H+ + nicotinate ribonucleotide → pmet_HMR_4257 in the cytosol. (arm), encoded by NMNAT2 or NMNAT3 or NMNAT1.
- pmet_HMR_4257 [cytosol] + 5.1536e-06 prot_Q9BZQ4 [extracellular] → deamido-NAD [cytosol] + PPi [cytosol]. (No1), encoded by NMNAT2.
- deamido-NAD + H2O → pmet_HMR_4255 in the cytosol. (arm), encoded by NUDT12 or ENPP3 or ENPP1.
- pmet_HMR_4255 [cytosol] + 0.23742 prot_Q9BQG2 [extracellular] → AMP [cytosol] + 2 H+ [cytosol] + nicotinate ribonucleotide [cytosol]. (No1), encoded by NUDT12.
- nicotinate ribonucleotide [cytosol] + PPi [cytosol] + 0.0007716 prot_Q6XQN6 [extracellular] → H+ [cytosol] + nicotinate [cytosol] + PRPP [cytosol]. (reversible) (No1), encoded by NAPRT.
- H+ [cytosol] + nicotinate [cytosol] + PRPP [cytosol] + 0.0011111 prot_Q6XQN6 [extracellular] → nicotinate ribonucleotide [cytosol] + PPi [cytosol]. (No1), encoded by NAPRT.
- 2 H+ [cytosol] + PRPP [cytosol] + quinolinate [cytosol] + 0.0010893 prot_Q15274 [extracellular] → CO2 [cytosol] + nicotinate ribonucleotide [cytosol] + PPi [cytosol]. (No1), encoded by QPRT.
- H+ [cytosol] + nicotinamide [cytosol] + PRPP [cytosol] + 0.036216 prot_P43490 [extracellular] → nicotinamide D-ribonucleotide [cytosol] + PPi [cytosol]. (reversible) (No1), encoded by NAMPT.
- nicotinamide D-ribonucleotide [cytosol] + PPi [cytosol] + 0.0064152 prot_P43490 [extracellular] → H+ [cytosol] + nicotinamide [cytosol] + PRPP [cytosol]. (No1), encoded by NAMPT.
- nicotinamide [cytosol] + SAM [cytosol] + 0.00027233 prot_P40261 [extracellular] → 1-methylnicotinamide [cytosol] + SAH [cytosol]. (No1), encoded by NNMT.
- 1-methylnicotinamide [cytosol] + H2O [cytosol] + O2 [cytosol] + 9.2593e-06 prot_Q06278 [extracellular] → H+ [cytosol] + H2O2 [cytosol] + N1-methyl-4-pyridone-5-carboxamide [cytosol]. (No1), encoded by AOX1.
- 1-methylnicotinamide [cytosol] + H2O [cytosol] + O2 [cytosol] + 9.2593e-06 prot_Q06278 [extracellular] → H+ [cytosol] + H2O2 [cytosol] + N1-methyl-2-pyridone-5-carboxamide [cytosol]. (No1), encoded by AOX1.
- H+ [cytosol] + nicotinamide [cytosol] + ribose-1-phosphate [cytosol] + 2.5253e-06 prot_P00491 [extracellular] → nicotinamide ribonucleoside [cytosol] + Pi [cytosol]. (No1), encoded by PNP.
- ATP + nicotinamide ribonucleoside → pmet_HMR_4265 in the cytosol. (arm), encoded by NMRK2 or NMRK1.
- 0.0001634 prot_Q9NPI5 [extracellular] + pmet_HMR_4265 [cytosol] → ADP [cytosol] + H+ [cytosol] + nicotinamide D-ribonucleotide [cytosol]. (No1), encoded by NMRK2.
- H2O + nicotinamide D-ribonucleotide → pmet_HMR_4264 in the cytosol. (arm), encoded by ACP3 or NT5C2 or NT5C1A or NT5C3A or NT5C or NT5E or NT5C3B or NT5C1B or NT5M or NT5C1B-RDH14.
- 9.6117e-07 prot_P15309 [extracellular] + pmet_HMR_4264 [cytosol] → nicotinamide ribonucleoside [cytosol] + Pi [cytosol]. (No1), encoded by ACP3.
- nicotinamide ribonucleoside [cytosol] + Pi [cytosol] + 2.5253e-06 prot_P00491 [extracellular] → H+ [cytosol] + nicotinamide [cytosol] + ribose-1-phosphate [cytosol]. (reversible) (No1), encoded by PNP.
- 9.6117e-07 prot_P49902 [extracellular] + pmet_HMR_4264 [cytosol] → nicotinamide ribonucleoside [cytosol] + Pi [cytosol]. (No2), encoded by NT5C2.
- 9.6117e-07 prot_Q9BXI3 [extracellular] + pmet_HMR_4264 [cytosol] → nicotinamide ribonucleoside [cytosol] + Pi [cytosol]. (No3), encoded by NT5C1A.
- 9.6117e-07 prot_Q9H0P0 [extracellular] + pmet_HMR_4264 [cytosol] → nicotinamide ribonucleoside [cytosol] + Pi [cytosol]. (No4), encoded by NT5C3A.
- 2.8607e-07 prot_Q8TCD5 [extracellular] + pmet_HMR_4264 [cytosol] → nicotinamide ribonucleoside [cytosol] + Pi [cytosol]. (No5), encoded by NT5C.
- 9.6117e-07 prot_P21589 [extracellular] + pmet_HMR_4264 [cytosol] → nicotinamide ribonucleoside [cytosol] + Pi [cytosol]. (No6), encoded by NT5E.
- 9.6117e-07 prot_Q969T7 [extracellular] + pmet_HMR_4264 [cytosol] → nicotinamide ribonucleoside [cytosol] + Pi [cytosol]. (No7), encoded by NT5C3B.
- 9.6117e-07 prot_Q96P26 [extracellular] + pmet_HMR_4264 [cytosol] → nicotinamide ribonucleoside [cytosol] + Pi [cytosol]. (No8), encoded by NT5C1B.
- 2.8607e-07 prot_Q9NPB1 [extracellular] + pmet_HMR_4264 [cytosol] → nicotinamide ribonucleoside [cytosol] + Pi [cytosol]. (No9), encoded by NT5M.
- ATP + H+ + nicotinamide D-ribonucleotide → pmet_NMNATr in the cytosol. Nicotinamide-Nucleotide Adenylyltransferase (arm), encoded by NMNAT2 or NMNAT3.
- 5.1536e-06 prot_Q9BZQ4 [extracellular] + pmet_NMNATr [cytosol] → NAD+ [cytosol] + PPi [cytosol]. Nicotinamide-Nucleotide Adenylyltransferase (No1), encoded by NMNAT2.
- 5.1536e-06 prot_Q96T66 [extracellular] + pmet_NMNATr [cytosol] → NAD+ [cytosol] + PPi [cytosol]. Nicotinamide-Nucleotide Adenylyltransferase (No2), encoded by NMNAT3.
- 0.0001634 prot_Q9NWW6 [extracellular] + pmet_HMR_4265 [cytosol] → ADP [cytosol] + H+ [cytosol] + nicotinamide D-ribonucleotide [cytosol]. (No2), encoded by NMRK1.
- 4.2735e-07 prot_O14638 [extracellular] + pmet_HMR_4255 [cytosol] → AMP [cytosol] + 2 H+ [cytosol] + nicotinate ribonucleotide [cytosol]. (No2), encoded by ENPP3.
- 4.2735e-07 prot_P22413 [extracellular] + pmet_HMR_4255 [cytosol] → AMP [cytosol] + 2 H+ [cytosol] + nicotinate ribonucleotide [cytosol]. (No3), encoded by ENPP1.
- ATP [cytosol] + deamido-NAD [cytosol] + glutamine [cytosol] + H2O [cytosol] + 9.5785e-05 prot_Q6IA69 [extracellular] → AMP [cytosol] + glutamate [cytosol] + H+ [cytosol] + NAD+ [cytosol] + PPi [cytosol]. (No1), encoded by NADSYN1.
- ATP [cytosol] + deamido-NAD [cytosol] + NH3 [cytosol] + 9.5785e-05 prot_Q6IA69 [extracellular] → AMP [cytosol] + NAD+ [cytosol] + PPi [cytosol]. (No1), encoded by NADSYN1.
- deamido-NAD + PPi → pmet_HMR_4257_REV in the cytosol. (reversible) (arm), encoded by NMNAT2 or NMNAT3 or NMNAT1.
- 5.1536e-06 prot_Q9BZQ4 [extracellular] + pmet_HMR_4257_REV [cytosol] → ATP [cytosol] + H+ [cytosol] + nicotinate ribonucleotide [cytosol]. (reversible) (No1), encoded by NMNAT2.
- 5.1536e-06 prot_Q96T66 [extracellular] + pmet_HMR_4257_REV [cytosol] → ATP [cytosol] + H+ [cytosol] + nicotinate ribonucleotide [cytosol]. (reversible) (No2), encoded by NMNAT3.
- 5.1536e-06 prot_Q9HAN9 [extracellular] + pmet_HMR_4257_REV [cytosol] → ATP [cytosol] + H+ [cytosol] + nicotinate ribonucleotide [cytosol]. (reversible) (No3), encoded by NMNAT1.
- pmet_HMR_4257 [cytosol] + 5.1536e-06 prot_Q96T66 [extracellular] → deamido-NAD [cytosol] + PPi [cytosol]. (No2), encoded by NMNAT3.
- pmet_HMR_4257 [cytosol] + 5.1536e-06 prot_Q9HAN9 [extracellular] → deamido-NAD [cytosol] + PPi [cytosol]. (No3), encoded by NMNAT1.
- pmet_HMR_4253 [cytosol] + 0.0001634 prot_Q9NWW6 [extracellular] → ADP [cytosol] + H+ [cytosol] + nicotinate ribonucleotide [cytosol]. (No2), encoded by NMRK1.
- nicotinate D-ribonucleoside [cytosol] + Pi [cytosol] + 2.5253e-06 prot_P00491 [extracellular] → H+ [cytosol] + nicotinate [cytosol] + ribose-1-phosphate [cytosol]. (No1), encoded by PNP.
- 9.6117e-07 prot_P49902 [extracellular] + pmet_HMR_4252 [cytosol] → nicotinate D-ribonucleoside [cytosol] + Pi [cytosol]. (No2), encoded by NT5C2.
- 9.6117e-07 prot_Q9BXI3 [extracellular] + pmet_HMR_4252 [cytosol] → nicotinate D-ribonucleoside [cytosol] + Pi [cytosol]. (No3), encoded by NT5C1A.
- 9.6117e-07 prot_Q9H0P0 [extracellular] + pmet_HMR_4252 [cytosol] → nicotinate D-ribonucleoside [cytosol] + Pi [cytosol]. (No4), encoded by NT5C3A.
- 2.8607e-07 prot_Q8TCD5 [extracellular] + pmet_HMR_4252 [cytosol] → nicotinate D-ribonucleoside [cytosol] + Pi [cytosol]. (No5), encoded by NT5C.
- 9.6117e-07 prot_P21589 [extracellular] + pmet_HMR_4252 [cytosol] → nicotinate D-ribonucleoside [cytosol] + Pi [cytosol]. (No6), encoded by NT5E.
- 9.6117e-07 prot_Q969T7 [extracellular] + pmet_HMR_4252 [cytosol] → nicotinate D-ribonucleoside [cytosol] + Pi [cytosol]. (No7), encoded by NT5C3B.
- 2.8607e-07 prot_Q9NYW8 [extracellular] + pmet_HMR_4252 [cytosol] → nicotinate D-ribonucleoside [cytosol] + Pi [cytosol]. (No8), encoded by RBAK.
- 9.6117e-07 prot_Q96P26 [extracellular] + pmet_HMR_4252 [cytosol] → nicotinate D-ribonucleoside [cytosol] + Pi [cytosol]. (No9), encoded by NT5C1B.
- 2.8607e-07 prot_Q9NPB1 [extracellular] + pmet_HMR_4252 [cytosol] → nicotinate D-ribonucleoside [cytosol] + Pi [cytosol]. (No10), encoded by NT5M.
- ATP + H+ + nicotinamide D-ribonucleotide → pmet_HMR_4267 in the mitochondria. (arm), encoded by NMNAT2 or NMNAT3 or NMNAT1.
- 5.1536e-06 prot_Q9BZQ4 [extracellular] + pmet_HMR_4267 [mitochondria] → NAD+ [mitochondria] + PPi [mitochondria]. (No1), encoded by NMNAT2.
- 5.1536e-06 prot_Q96T66 [extracellular] + pmet_HMR_4267 [mitochondria] → NAD+ [mitochondria] + PPi [mitochondria]. (No2), encoded by NMNAT3.
- 5.1536e-06 prot_Q9HAN9 [extracellular] + pmet_HMR_4267 [mitochondria] → NAD+ [mitochondria] + PPi [mitochondria]. (No3), encoded by NMNAT1.
- ATP + NAD+ → pmet_HMR_4268 in the mitochondria. (arm), encoded by NADK or NADK2.
- pmet_HMR_4268 [mitochondria] + 0.00010365 prot_O95544 [extracellular] → ADP [mitochondria] + H+ [mitochondria] + NADP+ [mitochondria]. (No1), encoded by NADK.
- pmet_HMR_4268 [mitochondria] + 0.00010365 prot_Q4G0N4 [extracellular] → ADP [mitochondria] + H+ [mitochondria] + NADP+ [mitochondria]. (No2), encoded by NADK2.
- ATP + NAD+ → pmet_HMR_4269 in the cytosol. (arm), encoded by NADK or NADK2.
- 0.00010365 prot_O95544 [extracellular] + pmet_HMR_4269 [cytosol] → ADP [cytosol] + H+ [cytosol] + NADP+ [cytosol]. (No1), encoded by NADK.
- 0.00010365 prot_Q4G0N4 [extracellular] + pmet_HMR_4269 [cytosol] → ADP [cytosol] + H+ [cytosol] + NADP+ [cytosol]. (No2), encoded by NADK2.
- H2O + NADP+ → pmet_HMR_4270 in the cytosol. (arm), encoded by ACP3 or ACP5 or ACP4 or ACP1 or PXYLP1 or ACP6 or ACP7.
- 9.6117e-07 prot_P15309 [extracellular] + pmet_HMR_4270 [cytosol] → NAD+ [cytosol] + Pi [cytosol]. (No1), encoded by ACP3.
- pmet_HMR_4270 [cytosol] + 1.1574e-06 prot_P13686 [extracellular] → NAD+ [cytosol] + Pi [cytosol]. (No2), encoded by ACP5.
- pmet_HMR_4270 [cytosol] + 1.1574e-06 prot_Q9BZG2 [extracellular] → NAD+ [cytosol] + Pi [cytosol]. (No3), encoded by ACP4.
- 1.0767e-06 prot_P24666 [extracellular] + pmet_HMR_4270 [cytosol] → NAD+ [cytosol] + Pi [cytosol]. (No4), encoded by ACP1.
- pmet_HMR_4270 [cytosol] + 6.0386e-06 prot_Q8TE99 [extracellular] → NAD+ [cytosol] + Pi [cytosol]. (No5), encoded by PXYLP1.
- pmet_HMR_4270 [cytosol] + 1.1574e-06 prot_Q9NPH0 [extracellular] → NAD+ [cytosol] + Pi [cytosol]. (No6), encoded by ACP6.
- pmet_HMR_4270 [cytosol] + 1.1574e-06 prot_Q6ZNF0 [extracellular] → NAD+ [cytosol] + Pi [cytosol]. (No7), encoded by ACP7.
- ATP + NAD+ → pmet_HMR_4279 in the nucleus. (arm), encoded by NADK or NADK2.
- 0.00010365 prot_O95544 [extracellular] + pmet_HMR_4279 [nucleus] → ADP [nucleus] + H+ [nucleus] + NADP+ [nucleus]. (No1), encoded by NADK.
- 0.00010365 prot_Q4G0N4 [extracellular] + pmet_HMR_4279 [nucleus] → ADP [nucleus] + H+ [nucleus] + NADP+ [nucleus]. (No2), encoded by NADK2.
- H2O + NAD+ → pmet_HMR_7142 in the extracellular. (arm), encoded by CD38 or BST1.
- pmet_HMR_7142 + 4.7975e-06 prot_P28907 → ADP-ribose + H+ + nicotinamide in the extracellular. (No1), encoded by CD38.
- pmet_HMR_7142 + 4.7975e-06 prot_Q10588 → ADP-ribose + H+ + nicotinamide in the extracellular. (No2), encoded by BST1.
- H2O + NAD+ → pmet_HMR_7143 in the cytosol. (arm), encoded by CD38 or BST1.
- 4.7975e-06 prot_P28907 [extracellular] + pmet_HMR_7143 [cytosol] → ADP-ribose [cytosol] + H+ [cytosol] + nicotinamide [cytosol]. (No1), encoded by CD38.
- 4.7975e-06 prot_Q10588 [extracellular] + pmet_HMR_7143 [cytosol] → ADP-ribose [cytosol] + H+ [cytosol] + nicotinamide [cytosol]. (No2), encoded by BST1.
- L-arginine + NAD+ → pmet_HMR_7623 in the cytosol. (arm), encoded by SIRT6 or ART4 or ART1 or ART3 or ART5.
- 1.6614e-07 prot_Q8N6T7 [extracellular] + pmet_HMR_7623 [cytosol] → omega-N-(ADP-D-ribosyl)-L-arginine [cytosol] + H+ [cytosol] + nicotinamide [cytosol]. (No1), encoded by SIRT6.
- pmet_HMR_7623 [cytosol] + 2.6205e-05 prot_Q93070 [extracellular] → omega-N-(ADP-D-ribosyl)-L-arginine [cytosol] + H+ [cytosol] + nicotinamide [cytosol]. (No2), encoded by ART4.
- pmet_HMR_7623 [cytosol] + 2.6205e-05 prot_P52961 [extracellular] → omega-N-(ADP-D-ribosyl)-L-arginine [cytosol] + H+ [cytosol] + nicotinamide [cytosol]. (No3), encoded by ART1.
- pmet_HMR_7623 [cytosol] + 2.6205e-05 prot_Q13508 [extracellular] → omega-N-(ADP-D-ribosyl)-L-arginine [cytosol] + H+ [cytosol] + nicotinamide [cytosol]. (No4), encoded by ART3.
- pmet_HMR_7623 [cytosol] + 2.6205e-05 prot_Q96L15 [extracellular] → omega-N-(ADP-D-ribosyl)-L-arginine [cytosol] + H+ [cytosol] + nicotinamide [cytosol]. (No5), encoded by ART5.
- L-arginine + H2O + NAD+ → pmet_HMR_7625 in the cytosol. (arm), encoded by SIRT6 or ART4 or ART1 or ART3 or ART5.
- 1.6614e-07 prot_Q8N6T7 [extracellular] + pmet_HMR_7625 [cytosol] → N(omega)-(ADP-D-ribosyl)-L-arginine [cytosol] + nicotinamide [cytosol]. (No1), encoded by SIRT6.
- 2.6205e-05 prot_Q93070 [extracellular] + pmet_HMR_7625 [cytosol] → N(omega)-(ADP-D-ribosyl)-L-arginine [cytosol] + nicotinamide [cytosol]. (No2), encoded by ART4.
- 2.6205e-05 prot_P52961 [extracellular] + pmet_HMR_7625 [cytosol] → N(omega)-(ADP-D-ribosyl)-L-arginine [cytosol] + nicotinamide [cytosol]. (No3), encoded by ART1.
- 2.6205e-05 prot_Q13508 [extracellular] + pmet_HMR_7625 [cytosol] → N(omega)-(ADP-D-ribosyl)-L-arginine [cytosol] + nicotinamide [cytosol]. (No4), encoded by ART3.
- 2.6205e-05 prot_Q96L15 [extracellular] + pmet_HMR_7625 [cytosol] → N(omega)-(ADP-D-ribosyl)-L-arginine [cytosol] + nicotinamide [cytosol]. (No5), encoded by ART5.
- H2O + NADP+ → pmet_HMR_7627 in the cytosol. (arm), encoded by CD38 or BST1.
- 0.00016797 prot_P28907 [extracellular] + pmet_HMR_7627 [cytosol] → ADP-ribose-2-phosphate [cytosol] + H+ [cytosol] + nicotinamide [cytosol]. (No1), encoded by CD38.
- 0.00016797 prot_Q10588 [extracellular] + pmet_HMR_7627 [cytosol] → ADP-ribose-2-phosphate [cytosol] + H+ [cytosol] + nicotinamide [cytosol]. (No2), encoded by BST1.
- H2O + NADP+ → pmet_HMR_8788 in the extracellular. (arm), encoded by CD38 or BST1.
- 0.00016797 prot_P28907 + pmet_HMR_8788 → ADP-ribose-2-phosphate + H+ + nicotinamide in the extracellular. (No1), encoded by CD38.
- 0.00016797 prot_Q10588 + pmet_HMR_8788 → ADP-ribose-2-phosphate + H+ + nicotinamide in the extracellular. (No2), encoded by BST1.
- ATP [nucleus] + H+ [nucleus] + nicotinamide D-ribonucleotide [nucleus] + 5.1536e-06 prot_Q9HAN9 [extracellular] → NAD+ [nucleus] + PPi [nucleus]. (No1), encoded by NMNAT1.
- ATP [mitochondria] + H+ [mitochondria] + nicotinate ribonucleotide [mitochondria] + 5.1536e-06 prot_Q96T66 [extracellular] → PPi [mitochondria] + deamido-NAD [mitochondria]. Nicotinate-Nucleotide Adenylyltransferase, Mitochondrial (No1), encoded by NMNAT3.
- 2 ferricytochrome B5 + H+ + NADH → pmet_HMR_3992 in the cytosol. (arm), encoded by CYB5R4 or CYB5R3 or CYB5R1 or CYB5R2 or CYB5R5.
- pmet_HMR_3992 [cytosol] + 9.2593e-07 prot_Q7L1T6 [extracellular] → 2 ferrocytochrome B5 [cytosol] + NAD+ [cytosol]. (No1), encoded by CYB5R4.
- 2 ferrocytochrome B5 + NAD+ → pmet_HMR_3992_REV in the cytosol. (reversible) (arm), encoded by CYB5R4 or CYB5R3 or CYB5R1 or CYB5R2 or CYB5R5.
- 9.2593e-07 prot_Q7L1T6 [extracellular] + pmet_HMR_3992_REV [cytosol] → 2 ferricytochrome B5 [cytosol] + H+ [cytosol] + NADH [cytosol]. (reversible) (No1), encoded by CYB5R4.
- 9.2593e-07 prot_P00387 [extracellular] + pmet_HMR_3992_REV [cytosol] → 2 ferricytochrome B5 [cytosol] + H+ [cytosol] + NADH [cytosol]. (reversible) (No2), encoded by CYB5R3.
- 9.2593e-07 prot_Q9UHQ9 [extracellular] + pmet_HMR_3992_REV [cytosol] → 2 ferricytochrome B5 [cytosol] + H+ [cytosol] + NADH [cytosol]. (reversible) (No3), encoded by CYB5R1.
- 9.2593e-07 prot_Q6BCY4 [extracellular] + pmet_HMR_3992_REV [cytosol] → 2 ferricytochrome B5 [cytosol] + H+ [cytosol] + NADH [cytosol]. (reversible) (No4), encoded by CYB5R2.
- 9.2593e-07 prot_Q6IPT4 [extracellular] + pmet_HMR_3992_REV [cytosol] → 2 ferricytochrome B5 [cytosol] + H+ [cytosol] + NADH [cytosol]. (reversible) (No5), encoded by CYB5R5.
- pmet_HMR_3992 [cytosol] + 9.2593e-07 prot_P00387 [extracellular] → 2 ferrocytochrome B5 [cytosol] + NAD+ [cytosol]. (No2), encoded by CYB5R3.
- pmet_HMR_3992 [cytosol] + 9.2593e-07 prot_Q9UHQ9 [extracellular] → 2 ferrocytochrome B5 [cytosol] + NAD+ [cytosol]. (No3), encoded by CYB5R1.
- pmet_HMR_3992 [cytosol] + 9.2593e-07 prot_Q6BCY4 [extracellular] → 2 ferrocytochrome B5 [cytosol] + NAD+ [cytosol]. (No4), encoded by CYB5R2.
- pmet_HMR_3992 [cytosol] + 9.2593e-07 prot_Q6IPT4 [extracellular] → 2 ferrocytochrome B5 [cytosol] + NAD+ [cytosol]. (No5), encoded by CYB5R5.
- ATP [nucleus] + H+ [nucleus] + nicotinate ribonucleotide [nucleus] + 5.1536e-06 prot_Q9HAN9 [extracellular] → deamido-NAD [nucleus] + PPi [nucleus]. (No1), encoded by NMNAT1.
- ATP [nucleus] + deamido-NAD [nucleus] + NH3 [nucleus] + 9.5785e-05 prot_Q6IA69 [extracellular] → AMP [nucleus] + NAD+ [nucleus] + PPi [nucleus]. (No1), encoded by NADSYN1.
- deamido-NAD [nucleus] + PPi [nucleus] + 5.1536e-06 prot_Q9HAN9 [extracellular] → ATP [nucleus] + H+ [nucleus] + nicotinate ribonucleotide [nucleus]. (reversible) (No1), encoded by NMNAT1.